One subsystem of KBase model GCF_000014505.1, a genome-scale metabolic model of Pediococcus pentosaceus ATCC 25745: 7 reactions and 4 genes.
The model file names no subsystems; reactions are grouped by the subsystem or pathway that their identifiers have in BiGG, VMH, KEGG or MetaCyc, so a group may be only a fragment of its pathway.

1. 5,10-methylenetetrahydrofolate:NADP+ oxidoreductase, EC 1.5.1.5
   NADP + 5-10-Methylenetetrahydrofolate ⇌ NADPH + 5-10-Methenyltetrahydrofolate  (cytosol)
   Genes: folD

2. 5,10-Methenyltetrahydrofolate 5-hydrolase(decyclizing), EC 3.5.4.9
   H2O + 5-10-Methenyltetrahydrofolate ⇌ H+ + 10-Formyltetrahydrofolate  (cytosol)
   Genes: PEPE_RS04540 or folD

3. Formate:tetrahydrofolate ligase (ADP-forming), EC 6.3.4.3
   ATP + Formate + Tetrahydrofolate ⇌ ADP + Phosphate + 10-Formyltetrahydrofolate  (cytosol)
   Genes: PEPE_RS04540

4. 5-Formyltetrahydrofolate cyclo-ligase (ADP-forming), EC 6.3.3.2
   ATP + 5-Formyltetrahydrofolate → ADP + Phosphate + 5-10-Methenyltetrahydrofolate  (cytosol)
   Genes: PEPE_RS03570

5. 5,6,7,8-Tetrahydrofolate:NADP+ oxidoreductase, EC 1.5.1.3
   NADP + Tetrahydrofolate ⇌ NADPH + H+ + Dihydrofolate  (cytosol)
   Genes: PEPE_RS05155

6. Dihydrofolate:NADP+ oxidoreductase, EC 1.5.1.3
   NADP + Dihydrofolate ⇌ NADPH + H+ + Folate  (cytosol)
   Genes: PEPE_RS05155

7. 5-methyltetrahydrofolate:NAD+ oxidoreductase, EC 1.5.1.20
   NADH + H+ + 5-10-Methylenetetrahydrofolate → NAD + 5-Methyltetrahydrofolate  (cytosol)

Subsystem: One carbon pool by folate